One subsystem of AGORA2 Escherichia coli KTE42, a genome-scale metabolic model of Escherichia coli KTE42, version 2.01: 15 reactions and 22 genes.

reaction | equation | compartment | EC | gene rule | PMID
4-amino-5-hydroxymethyl-2-methylpyrimidine synthetase | 5-amino-1-(5-phospho-D-ribosyl)imidazole + H2O -> 4-Amino-5-hydroxymethyl-2-methylpyrimidine + glycolaldehyde + 0.5 O2 + phosphate | cytosol | - | WGE_RS20845 | -
hydroxymethylpyrimidine kinase (ATP) | 4-Amino-5-hydroxymethyl-2-methylpyrimidine + ATP -> 4-Amino-2-methyl-5-phosphomethylpyrimidine + ADP + H+ | cytosol | 2.7.1.49 | WGE_RS08475 | -
phosphomethylpyrimidine kinase | 4-Amino-2-methyl-5-phosphomethylpyrimidine + ATP -> 2-Methyl-4-amino-5-hydroxymethylpyrimidine diphosphate + ADP | cytosol | 2.7.4.7 | 1169359.3.2953_18.peg | -
thiamine-phosphate diphosphorylase | 2-Methyl-4-amino-5-hydroxymethylpyrimidine diphosphate + 4-Methyl-5-(2-phosphoethyl)-thiazole + H+ -> Diphosphate + Thiamin monophosphate | cytosol | 2.5.1.3 | WGE_RS20850 | -
Thiamin Phosphatase | H2O + Thiamin monophosphate -> phosphate + Thiamin | cytosol | 3.1.3.1, 3.1.3.100, 3.1.3.2 | WP_001447080.1 | -
thiamine kinase | ATP + Thiamin -> ADP + H+ + Thiamin monophosphate | cytosol | 2.7.1.89 | WGE_RS13280 or WP_001116592.1 | -
thiamine-phosphate kinase | ATP + Thiamin monophosphate -> ADP + Thiamine diphosphate | cytosol | 2.7.4.16 | WGE_RS16550 or WP_000742109.1 | -
Thiamine-phosphate diphosphorylase | 2-Methyl-4-amino-5-hydroxymethylpyrimidine diphosphate + 4-Methyl-5-[2-(phosphonooxy)ethyl]-1,3-thiazole-2-carboxylate + 2 H+ <-> CO2 + Diphosphate + Thiamin monophosphate | cytosol | - | 1169359.3.301_5.peg | -
thiaminase | H2O + Thiamin -> 4-Amino-5-hydroxymethyl-2-methylpyrimidine + 4-Methyl-5-(2-hydroxyethyl)-thiazole + H+ | cytosol | 3.5.99.2 | WGE_RS15380 or WP_001237072.1 or WP_000766900.1 | -
hydroxyethylthiazole kinase | 4-Methyl-5-(2-hydroxyethyl)-thiazole + ATP -> 4-Methyl-5-(2-phosphoethyl)-thiazole + ADP + H+ | cytosol | 2.7.1.50 | WP_001195630.1 or WGE_RS08470 | -
4-amino-2-methyl-5-phosphomethylpyrimidine synthetase | 5-amino-1-(5-phospho-D-ribosyl)imidazole + H2O + NAD+ -> 4-Amino-2-methyl-5-phosphomethylpyrimidine + 2 Formate + 3 H+ + NADH | cytosol | - | - | -
4-amino-2-methyl-5-phosphomethylpyrimidine synthetase | 5-amino-1-(5-phospho-D-ribosyl)imidazole + S-Adenosyl-L-methionine -> 4-Amino-2-methyl-5-phosphomethylpyrimidine + carbon monoxide + 5-Deoxyadenosine + Formate + 2 H+ + L-methionine | cytosol | - | 1169359.3.302_16.peg | -
tRNA uracil 4-sulfurtransferase | Adenylyl-[ThiS protein] + S-sulfanylcysteine-[IscS protein] + NADPH <-> AMP + HS-[IscS protein] + NADP+ + Thiocarboxy-[ThiS protein] | cytosol | - | 1169359.3.1226_15.peg | -
Thiazole synthase | 1-deoxy-D-xylulose 5-phosphate + Iminoglycine + Thiocarboxy-[ThiS protein] <-> 2-[(2R,5Z)-2-Carboxy-4-methylthiazol-5(2H)-ylidene]ethyl phosphate + 2 H2O + H+ + [ThiS protein] | cytosol | - | 1169359.3.298.peg | -
thiazole phosphate synthesis | ATP + L-cysteine + 1-deoxy-D-xylulose 5-phosphate + L-tyrosine -> 4-Hydroxy-benzyl alcohol + 4-Methyl-5-(2-phosphoethyl)-thiazole + L-alanine + AMP + CO2 + H2O + H+ + Diphosphate | cytosol | - | WGE_RS20865 and WGE_RS20855 and unknown gene and WP_000577988.1 and WGE_RS20860 and unknown gene | -

Genes: WGE_RS20845, 1169359.3.302_16.peg, 1169359.3.298.peg, WP_001195630.1, WGE_RS08470, WGE_RS08475, 1169359.3.2953_18.peg, 1169359.3.1226_15.peg, WP_001447080.1, WGE_RS20865, WGE_RS20855, WP_000577988.1, WGE_RS20860, WGE_RS13280, WP_001116592.1, WGE_RS15380, WP_001237072.1, WP_000766900.1, WGE_RS16550, WP_000742109.1, WGE_RS20850, 1169359.3.301_5.peg

Subsystem: Thiamine metabolism